Pathway: Folate transport and metabolism - Streptococcus pneumoniae SPN994038 (serotype 3)
KEGG pathway spnm04981
Organism: Streptococcus pneumoniae SPN994038 (serotype 3) (Prokaryotes > Bacteria > Bacilli > Streptococcus)
Projected from a reference pathway through KEGG orthologs, so not all of it need apply to this organism.
Class: Organismal Systems > Digestive system

[Genes]
SPN994038_18410: 5-formyltetrahydrofolate cyclo-ligase family protein [K01934; EC 6.3.3.2]
dyr (SPN994038_13680): dihydrofolate reductase [K00287; EC 1.5.1.3]
glyA (SPN994038_09110): serine hydroxymethyltransferase [K00600; EC 2.1.2.1]
thyA (SPN994038_06040): thymidylate synthase [K00560; EC 2.1.1.45]
